Starch and sucrose metabolism in Dehalococcoides ethenogenes (strain 195)
Subsystem of Path2Models BMID000000141418, a genome-scale metabolic model of Dehalococcoides ethenogenes (strain 195). It holds 4 reactions and 4 genes.
The model assigns no subsystems; reactions are grouped by the KEGG pathway of their KEGG reaction, so a group may be only a fragment of its pathway. Arrows are two-way because the pipeline did not curate directions.

1. alpha-D-Glucose 6-phosphate ketol-isomerase (MNXR35757_i), EC 5.3.1.9
   beta-D-fructofuranose 6-phosphate(2-) <-> alpha-D-glucose 6-phosphate(2-)  (intracellular)
   Genes: DET_RS02725
   KEGG R02740

2. ATP:alpha-D-glucose 6-phosphotransferase (MNXR14890_i), EC 2.7.1.1, 2.7.1.2
   H(+) + alpha-D-glucose 6-phosphate(2-) + ADP <-> ATP + alpha-D-glucose  (intracellular)
   Genes: DET_RS00235
   KEGG R01786

3. alpha-D-Glucose 6-phosphate phosphohydrolase (MNXR14892_i), EC 3.1.3.9
   H2O + alpha-D-glucose 6-phosphate(2-) <-> phosphate + alpha-D-glucose  (intracellular)
   Genes: DET_RS00235
   KEGG R01788

4. alpha-D-Glucose 1-phosphate 1,6-phosphomutase (MNXR34277_i), EC 5.4.2.10, 5.4.2.2, 5.4.2.5, 5.4.2.6, 5.4.2.8
   alpha-D-glucose 6-phosphate(2-) <-> alpha-D-glucose 1-phosphate(2-)  (intracellular)
   Genes: MetaCyc_GJNF_510_MONOMER or MetaCyc_GJNF_528_MONOMER
   KEGG R00959